Murein Recycling in an organism or community that the file does not name
Subsystem of SRR9221928.asm1 (Gibbons-Lab/2021_microbiome_course_data), a genome-scale metabolic model of an organism or community that the file does not name. It holds 29 reactions and 14 genes.
The model file names no subsystems; reactions are grouped by the subsystem or pathway that their identifiers have in BiGG, VMH, KEGG or MetaCyc, so a group may be only a fragment of its pathway.

- D-Alanyl-D-alanine + H2O -> 2 D-Alanine in the cytosol. D-alanine-D-alanine dipeptidase (EC 3.4.13.22), encoded by k141_151_26. Rhea 20661, 20662; KEGG R07651; MetaNetX MNXR95675.
- L-alanine-L-glutamate + H2O -> L-Alanine + L-Glutamate in the cytosol. L-alanyl-gamma-L-glutamate peptidase (EC 3.4.13.18), encoded by k141_276_2. Rhea 29335, 29336; MetaNetX MNXR101011.
- H2O + Two disacharide linked murein units, tripeptide crosslinked tetrapeptide (A2pm->D-ala) (middle of chain) -> Two linked disacharide tetrapeptide and tripeptide murein units (uncrosslinked, middle of chain) in the periplasm. Murein D,D-endopeptidase (murein3px4p) (periplasm), encoded by k141_110_63 or k141_122_10 or k141_151_54. MetaNetX MNXR101435.
- Two linked disacharide tetrapeptide and tripeptide murein units (uncrosslinked, middle of chain) -> N-Acetyl-D-glucosamine(anhydrous)N-Acetylmuramyl-tripeptide + N-Acetyl-D-glucosamine(anhydrous)N-Acetylmuramyl-tetrapeptide in the periplasm. Murein lytic transglycosylase (murein4p3p) (periplasm), encoded by k141_268_128. MetaNetX MNXR143246.
- N-Acetyl-D-glucosamine(anhydrous)N-Acetylmuramyl-tripeptide + H2O -> L-alanine-D-glutamate-meso-2,6-diaminoheptanedioate + N-Acetyl-D-glucosamine(anhydrous)N-Acetylmuramic acid in the periplasm. N-Acetyl-D-glucosamine(anhydrous)N-Acetylmuramyl-tripeptide amidase (periplasm), encoded by k141_89_8. MetaNetX MNXR95543.
- L-alanine-D-glutamate-meso-2,6-diaminoheptanedioate [periplasm] + ATP [cytosol] + H2O [cytosol] -> L-alanine-D-glutamate-meso-2,6-diaminoheptanedioate [cytosol] + ADP [cytosol] + H+ [cytosol] + Phosphate [cytosol]. Tripeptide (LalaDgluMdap) transport via ABC system (periplasm), encoded by k141_122_55. MetaNetX MNXR94970.
- L-alanine-D-glutamate-meso-2,6-diaminoheptanedioate + ATP + UDP-N-acetylmuramate -> ADP + H+ + Phosphate + UDP-N-acetylmuramoyl-L-alanyl-D-gamma-glutamyl-meso-2,6-diaminopimelate in the cytosol. UDP-N-acetylmuramate:L-alanyl-gamma-D-glutamyl-meso-diaminopimelate ligase, encoded by k141_378_63. MetaNetX MNXR143440.
- N-Acetyl-D-glucosamine(anhydrous)N-Acetylmuramic acid [periplasm] + H+ [periplasm] -> N-Acetyl-D-glucosamine(anhydrous)N-Acetylmuramic acid [cytosol] + H+ [cytosol]. GlcNAc-anhMurNAc transport in via proton symport (periplasm), encoded by k141_349_147. MetaNetX MNXR95555.
- N-Acetyl-D-glucosamine(anhydrous)N-Acetylmuramic acid + H2O -> N-Acetyl-D-glucosamine + 1,6-anhydrous-N-Acetylmuramate in the cytosol. N-Acetyl-D-glucosamine(anhydrous)N-Acetylmuramyl beta -1,4-N-acetylglucosaminidase, no gene assigned. MetaNetX MNXR95550.
- N-Acetyl-D-glucosamine + ATP -> N-Acetyl-D-glucosamine 6-phosphate + ADP + H+ in the cytosol. N-acetylglucosamine kinase (EC 2.7.1.59), encoded by k141_118_39. Rhea 17417, 17418; KEGG R01201; MetaNetX MNXR95249.
- 1,6-anhydrous-N-Acetylmuramate + ATP + H2O -> N-acetylmuramate 6-phosphate + ADP + H+ in the cytosol. 1,6-anhydrous-N-Acetylmuramate kinase, no gene assigned. MetaNetX MNXR95840.
- N-Acetyl-D-glucosamine(anhydrous)N-Acetylmuramyl-tripeptide [periplasm] + H+ [periplasm] -> N-Acetyl-D-glucosamine(anhydrous)N-Acetylmuramyl-tripeptide [cytosol] + H+ [cytosol]. GlcNAc-anhMurNAc tripeptide transport in via proton symport (periplasm), encoded by k141_349_147. MetaNetX MNXR95545.
- N-Acetyl-D-glucosamine(anhydrous)N-Acetylmuramyl-tripeptide + H2O -> L-alanine-D-glutamate-meso-2,6-diaminoheptanedioate + N-Acetyl-D-glucosamine(anhydrous)N-Acetylmuramic acid in the cytosol. N-Acetyl-D-glucosamine(anhydrous)N-Acetylmuramyl-tripeptide amidase, no gene assigned. MetaNetX MNXR95543.
- N-Acetyl-D-glucosamine(anhydrous)N-Acetylmuramyl-tetrapeptide + H2O -> L-alanine-D-glutamate-meso-2,6-diaminoheptanedioate-D-alanine + N-Acetyl-D-glucosamine(anhydrous)N-Acetylmuramic acid in the periplasm. N-Acetyl-D-glucosamine(anhydrous)N-Acetylmuramyl-tetrapeptide amidase (periplasm), encoded by k141_89_8. MetaNetX MNXR95546.
- L-alanine-D-glutamate-meso-2,6-diaminoheptanedioate-D-alanine + H2O -> L-alanine-D-glutamate-meso-2,6-diaminoheptanedioate + D-Alanine in the periplasm. Tetrapeptide L,D-carboxypeptidase (periplasm), encoded by k141_122_10. MetaNetX MNXR95049.
- L-alanine-D-glutamate-meso-2,6-diaminoheptanedioate-D-alanine [periplasm] + ATP [cytosol] + H2O [cytosol] -> L-alanine-D-glutamate-meso-2,6-diaminoheptanedioate-D-alanine [cytosol] + ADP [cytosol] + H+ [cytosol] + Phosphate [cytosol]. Tetrapeptide (LalaDgluMdapDala) transport via ABC system (periplasm), encoded by k141_122_55. MetaNetX MNXR95050.
- L-alanine-D-glutamate-meso-2,6-diaminoheptanedioate-D-alanine + ATP + UDP-N-acetylmuramate -> ADP + H+ + Phosphate + UDP-N-acetylmuramoyl-L-alanyl-D-gamma-glutamyl-meso-2,6-diaminopimelate-D-alanine in the cytosol. UDP-N-acetylmuramate:L-alanyl-gamma-D-glutamyl-meso-diaminopimelate-D-alanine ligase, encoded by k141_378_63. MetaNetX MNXR143441.
- H2O + UDP-N-acetylmuramoyl-L-alanyl-D-gamma-glutamyl-meso-2,6-diaminopimelate-D-alanine -> D-Alanine + UDP-N-acetylmuramoyl-L-alanyl-D-gamma-glutamyl-meso-2,6-diaminopimelate in the cytosol. UDP-N-acetylmuramoyl-L-alanyl-D-gamma-glutamyl-meso-2,6-diaminopimelate-D-alanine L,D-carboxypeptidase, no gene assigned. MetaNetX MNXR105116.
- N-Acetyl-D-glucosamine(anhydrous)N-Acetylmuramyl-tetrapeptide + H2O -> D-Alanine + N-Acetyl-D-glucosamine(anhydrous)N-Acetylmuramyl-tripeptide in the periplasm. N-Acetyl-D-glucosamine(anhydrous)N-Acetylmuramyl-tetrapeptide L,D-carboxypeptidase (periplasmic), encoded by k141_122_10. MetaNetX MNXR95547.
- N-Acetyl-D-glucosamine(anhydrous)N-Acetylmuramyl-tetrapeptide [periplasm] + H+ [periplasm] -> N-Acetyl-D-glucosamine(anhydrous)N-Acetylmuramyl-tetrapeptide [cytosol] + H+ [cytosol]. GlcNAc-anhMurNAc tetrapeptide transport in via proton symport (periplasm), encoded by k141_349_147. MetaNetX MNXR95549.
- N-Acetyl-D-glucosamine(anhydrous)N-Acetylmuramyl-tetrapeptide + H2O -> L-alanine-D-glutamate-meso-2,6-diaminoheptanedioate-D-alanine + N-Acetyl-D-glucosamine(anhydrous)N-Acetylmuramic acid in the cytosol. N-Acetyl-D-glucosamine(anhydrous)N-Acetylmuramyl-tetrapeptide amidase, no gene assigned. MetaNetX MNXR95546.
- H2O + Two disacharide linked murein units, pentapeptide crosslinked tetrapeptide (A2pm->D-ala) (middle of chain) -> Two linked disacharide pentapeptide and tetrapeptide murein units (uncrosslinked, middle of chain) in the periplasm. Murein D,D-endopeptidase (murein5px4p) (periplasm), encoded by k141_110_63 or k141_122_10 or k141_151_54. MetaNetX MNXR101436.
- H2O + Three disacharide linked murein units (tetrapeptide crosslinked tetrapeptide (A2pm->D-ala) & tetrapeptide corsslinked tetrapeptide (A2pm->D-ala)) (middle of chain) -> Three disacharide linked murein units (tetrapeptide crosslinked tetrapeptide (A2pm->D-ala), one uncrosslinked tetrapaptide) (middle of chain) in the periplasm. Murein D,D-endopeptidase (murein4px4px4p) (periplasm), encoded by k141_110_63 or k141_122_10 or k141_151_54. MetaNetX MNXR143211.
- Three disacharide linked murein units (tetrapeptide crosslinked tetrapeptide (A2pm->D-ala), one uncrosslinked tetrapaptide) (middle of chain) -> N-Acetyl-D-glucosamine(anhydrous)N-Acetylmuramyl-tetrapeptide + Two disacharide linked murein units, tetrapeptide corsslinked tetrapeptide (A2pm->D-ala) (middle of chain) in the periplasm. Murein lytic transglycosylase (murein4px4p4p) (periplasm), encoded by k141_268_128. MetaNetX MNXR143248.
- H2O + Two disacharide linked murein units, tetrapeptide corsslinked tetrapeptide (A2pm->D-ala) (middle of chain) -> Two linked disacharide tetrapeptide murein units (uncrosslinked, middle of chain) in the periplasm. Murein D,D-endopeptidase (murein4px4p) (periplasm), encoded by k141_110_63 or k141_122_10 or k141_151_54. MetaNetX MNXR143210.
- Two linked disacharide tetrapeptide murein units (uncrosslinked, middle of chain) -> 2 N-Acetyl-D-glucosamine(anhydrous)N-Acetylmuramyl-tetrapeptide in the periplasm. Murein lytic transglycosylase (murein4p4p) (periplasm), encoded by k141_268_128. MetaNetX MNXR143245.
- H2O + Two disacharide linked murein units, tripeptide crosslinked tripeptide (A2pm->A2pm) (middle of chain) -> Two linked disacharide tripeptide murein units (uncrosslinked, middle of chain) in the periplasm. Murein L,D-endopeptidase (murein3px3p) (periplasm), encoded by k141_268_196 or k141_368_5 or k141_378_16. MetaNetX MNXR143242.
- Two linked disacharide tripeptide murein units (uncrosslinked, middle of chain) -> 2 N-Acetyl-D-glucosamine(anhydrous)N-Acetylmuramyl-tripeptide in the periplasm. Murein lytic transglycosylase (murein3p3p) (periplasm), encoded by k141_268_128. MetaNetX MNXR143247.
- H2O + Two disacharide linked murein units, pentapeptide corsslinked tripeptide (A2pm->A2pm) (middle of chain) -> Two linked disacharide pentapeptide and tripeptide murein units (uncrosslinked, middle of chain) in the periplasm. Murein L,D-endopeptidase (murein5px3p) (periplasm), encoded by k141_268_196 or k141_368_5 or k141_378_16. MetaNetX MNXR143243.